Cysteine Metabolism in Escherichia coli str. K-12 substr. MG1655
Subsystem of results_no_weight_file (opencobra/cobratoolbox), a genome-scale metabolic model of Escherichia coli str. K-12 substr. MG1655. It holds 11 reactions and 22 genes.
The model file names no subsystems; reactions are grouped by the subsystem or pathway that their identifiers have in BiGG, VMH, KEGG or MetaCyc, so a group may be only a fragment of its pathway.

1. alanyl aminopeptidase (cys-gly) (AMPTASECG), EC 3.4.11.1, 3.4.11.2, 3.4.11.23
   cgly + H2O -> cys-L + gly  (cytosol)
   Genes: (pepB) or (pepN) or (pepA) or (pepD)

2. Cysteine Desulfhydrase (CYSDS), EC 4.4.1.1, 4.4.1.28, 4.4.1.8
   cys-L + H2O -> h2s + Ammonium + pyr  (cytosol)
   Genes: (tnaA) or (metC)

3. cysteine synthase (CYSS), EC 2.5.1.47, 2.5.1.65
   O-Acetyl-L-serine + h2s -> ac + cys-L + H+  (cytosol)
   Genes: (cysK) or (cysM)

4. D-cysteine desulfhydrase (CYSDDS), EC 4.4.1.15
   cys-D + H2O -> h2s + Ammonium + pyr  (cytosol)
   Genes: dcyD

5. Sulfate adenyltransferase (SADT2), EC 2.7.7.4
   ATP C10H12N5O13P3 + GTP C10H12N5O14P3 + H2O + so4 -> aps + GDP C10H12N5O11P2 + Phosphate + Diphosphate  (cytosol)
   Genes: cysN and cysD

6. adenylyl-sulfate kinase (ADSK), EC 2.7.1.25
   aps + ATP C10H12N5O13P3 -> ADP C10H12N5O10P2 + H+ + paps  (cytosol)
   Genes: cysC

7. phosphoadenylyl-sulfate reductase (thioredoxin) (PAPSR), EC 1.8.4.8
   paps + Reduced thioredoxin -> 2 H+ + pap + so3 + Oxidized thioredoxin  (cytosol)
   Genes: (cysH) and (trxC) or (trxA) and (cysH)

8. 3',5'-bisphosphate nucleotidase (BPNT), EC 3.1.3.7, 3.1.3.97
   H2O + pap -> AMP C10H12N5O7P + Phosphate  (cytosol)

9. sulfite reductase (NADPH2) (SULRi)
   5 H+ + 3 NADPH + so3 -> 3 H2O + h2s + 3 NADP+  (cytosol)
   Genes: cysJ and cysI

10. phosphoadenylyl-sulfate reductase (glutaredoxin) (PAPSR2), EC 1.8.4.8
   Glutaredoxin (reduced) + paps -> Glutaredoxin (oxidized) + 2 H+ + pap + so3  (cytosol)
   Genes: (cysH) and (grxC) or (cysH) and (grxA) or (cysH) and (grxD) or (cysH) and (grxB)

11. serine O-acetyltransferase (SERAT), EC 2.3.1.30
   Acetyl-CoA + ser-L <-> O-Acetyl-L-serine + CoA  (cytosol)
   Genes: cysE